A KEGG organism pathway
Organism: Yersinia pseudotuberculosis YPIII (serotype O:3) (Prokaryotes > Bacteria > Enterobacteria > Yersinia)
Derived from the reference map by orthology, which does not show that the pathway is active here.

Reaction sequence 1
1. 5-Phospho-alpha-D-ribose 1-diphosphate + L-Glutamine => 5-Phosphoribosylamine. 5-Phosphoribosylamine + Diphosphate + L-Glutamate <=> L-Glutamine + 5-Phospho-alpha-D-ribose 1-diphosphate + H2O (R01072, EC 2.4.2.14). Catalysed by amidophosphoribosyltransferase: YPK_1535.
2. 5-Phosphoribosylamine => 5'-Phosphoribosylglycinamide. ATP + 5-Phosphoribosylamine + Glycine <=> ADP + Orthophosphate + 5'-Phosphoribosylglycinamide (R04144, EC 6.3.4.13). Catalysed by phosphoribosylamine---glycine ligase: YPK_0356.
3. 5'-Phosphoribosylglycinamide => 5'-Phosphoribosyl-N-formylglycinamide. 10-Formyltetrahydrofolate + 5'-Phosphoribosylglycinamide <=> Tetrahydrofolate + 5'-Phosphoribosyl-N-formylglycinamide (R04325, EC 2.1.2.2). Catalysed by phosphoribosylglycinamide formyltransferase 1: YPK_1350. Alternatively: Formate + ATP + 5'-Phosphoribosylglycinamide <=> ADP + Orthophosphate + 5'-Phosphoribosyl-N-formylglycinamide (R06974, EC 6.3.1.21). Catalysed by phosphoribosylglycinamide formyltransferase 2: YPK_2447.
4. 5'-Phosphoribosyl-N-formylglycinamide => 2-(Formamido)-N1-(5'-phosphoribosyl)acetamidine. ATP + 5'-Phosphoribosyl-N-formylglycinamide + L-Glutamine + H2O <=> ADP + Orthophosphate + 2-(Formamido)-N1-(5'-phosphoribosyl)acetamidine + L-Glutamate (R04463, EC 6.3.5.3). Catalysed by phosphoribosylformylglycinamidine synthase: YPK_1253.
5. 2-(Formamido)-N1-(5'-phosphoribosyl)acetamidine => Aminoimidazole ribotide. ATP + 2-(Formamido)-N1-(5'-phosphoribosyl)acetamidine <=> ADP + Orthophosphate + Aminoimidazole ribotide (R04208, EC 6.3.3.1). Catalysed by phosphoribosylformylglycinamidine cyclo-ligase: YPK_1351.
6. Aminoimidazole ribotide => 5-Carboxyamino-1-(5-phospho-D-ribosyl)imidazole. ATP + Aminoimidazole ribotide + HCO3- <=> ADP + Orthophosphate + 5-Carboxyamino-1-(5-phospho-D-ribosyl)imidazole (R07404, EC 6.3.4.18). Catalysed by 5-(carboxyamino)imidazole ribonucleotide synthase: YPK_3156.
7. 5-Carboxyamino-1-(5-phospho-D-ribosyl)imidazole <=> 1-(5-Phospho-D-ribosyl)-5-amino-4-imidazolecarboxylate (R07405, EC 5.4.99.18). Catalysed by 5-(carboxyamino)imidazole ribonucleotide mutase: YPK_3155.
8. 1-(5-Phospho-D-ribosyl)-5-amino-4-imidazolecarboxylate <=> 1-(5'-Phosphoribosyl)-5-amino-4-(N-succinocarboxamide)-imidazole. ATP + 1-(5-Phospho-D-ribosyl)-5-amino-4-imidazolecarboxylate + L-Aspartate <=> ADP + Orthophosphate + 1-(5'-Phosphoribosyl)-5-amino-4-(N-succinocarboxamide)-imidazole (R04591, EC 6.3.2.6). Catalysed by phosphoribosylaminoimidazole-succinocarboxamide synthase: YPK_1364.
9. 1-(5'-Phosphoribosyl)-5-amino-4-(N-succinocarboxamide)-imidazole <=> 1-(5'-Phosphoribosyl)-5-amino-4-imidazolecarboxamide. 1-(5'-Phosphoribosyl)-5-amino-4-(N-succinocarboxamide)-imidazole <=> Fumarate + 1-(5'-Phosphoribosyl)-5-amino-4-imidazolecarboxamide (R04559, EC 4.3.2.2). Catalysed by adenylosuccinate lyase: YPK_1718.
10. 1-(5'-Phosphoribosyl)-5-amino-4-imidazolecarboxamide => 1-(5'-Phosphoribosyl)-5-formamido-4-imidazolecarboxamide. 10-Formyltetrahydrofolate + 1-(5'-Phosphoribosyl)-5-amino-4-imidazolecarboxamide <=> Tetrahydrofolate + 1-(5'-Phosphoribosyl)-5-formamido-4-imidazolecarboxamide (R04560, EC 2.1.2.3). Catalysed by phosphoribosylaminoimidazolecarboxamide formyltransferase / IMP cyclohydrolase: YPK_0357.
11. 1-(5'-Phosphoribosyl)-5-formamido-4-imidazolecarboxamide <=> IMP. IMP + H2O <=> 1-(5'-Phosphoribosyl)-5-formamido-4-imidazolecarboxamide (R01127, EC 3.5.4.10). Catalysed by phosphoribosylaminoimidazolecarboxamide formyltransferase / IMP cyclohydrolase: YPK_0357.

Reaction sequence 2
1. IMP => Xanthosine 5'-phosphate. IMP + NAD+ + H2O <=> Xanthosine 5'-phosphate + NADH + H+ (R01130, EC 1.1.1.205). Catalysed by IMP dehydrogenase: YPK_1302.
2. Xanthosine 5'-phosphate => GMP. ATP + Xanthosine 5'-phosphate + Ammonia <=> AMP + Diphosphate + GMP (R01230, EC 6.3.5.2). Catalysed by GMP synthase (glutamine-hydrolysing): YPK_1303. Alternatively: ATP + Xanthosine 5'-phosphate + L-Glutamine + H2O <=> AMP + Diphosphate + GMP + L-Glutamate (R01231, EC 6.3.5.2). Catalysed by GMP synthase (glutamine-hydrolysing): YPK_1303.
3. GMP <=> GDP. ATP + GMP <=> ADP + GDP (R00332, EC 2.7.4.8). Catalysed by guanylate kinase: YPK_4176.
4. GDP <=> GTP. ATP + GDP <=> ADP + GTP (R00330, EC 2.7.4.6). Catalysed by nucleoside-diphosphate kinase: YPK_1289.

Reaction sequence 3
1. IMP => N6-(1,2-Dicarboxyethyl)-AMP. GTP + IMP + L-Aspartate <=> GDP + Orthophosphate + N6-(1,2-Dicarboxyethyl)-AMP (R01135, EC 6.3.4.4). Catalysed by adenylosuccinate synthase: YPK_3793.
2. N6-(1,2-Dicarboxyethyl)-AMP => AMP. N6-(1,2-Dicarboxyethyl)-AMP <=> Fumarate + AMP (R01083, EC 4.3.2.2). Catalysed by adenylosuccinate lyase: YPK_1718.
3. AMP <=> ADP. ATP + AMP <=> 2 ADP (R00127, EC 2.7.4.3). Catalysed by adenylate kinase: YPK_3194.
4. ADP <=> ATP. ATP + NDP <=> ADP + Nucleoside triphosphate (R00331, EC 2.7.4.6). Catalysed by nucleoside-diphosphate kinase: YPK_1289.

Reaction sequence 4
1. ADP => dADP. dADP + Thioredoxin disulfide + H2O <=> Thioredoxin + ADP (R02017, EC 1.17.4.1). Catalysed by ribonucleoside-diphosphate reductase alpha chain: YPK_1117, YPK_2848; ribonucleoside-diphosphate reductase beta chain: YPK_1116, YPK_2849.
2. dADP <=> dATP. ATP + dADP <=> ADP + dATP (R01137, EC 2.7.4.6). Catalysed by nucleoside-diphosphate kinase: YPK_1289.
3. New starting compound: GDP => dGDP. dGDP + Thioredoxin disulfide + H2O <=> GDP + Thioredoxin (R02019, EC 1.17.4.1). Catalysed by ribonucleoside-diphosphate reductase alpha chain: YPK_1117, YPK_2848; ribonucleoside-diphosphate reductase beta chain: YPK_1116, YPK_2849.
4. dGDP <=> dGTP. ATP + dGDP <=> ADP + dGTP (R01857, EC 2.7.4.6). Catalysed by nucleoside-diphosphate kinase: YPK_1289.
5. New starting compound: CDP => dCDP. dCDP + Thioredoxin disulfide + H2O <=> Thioredoxin + CDP (R02024, EC 1.17.4.1). Catalysed by ribonucleoside-diphosphate reductase alpha chain: YPK_1117, YPK_2848; ribonucleoside-diphosphate reductase beta chain: YPK_1116, YPK_2849.
6. dCDP => dCTP. ATP + dCDP <=> ADP + dCTP (R02326, EC 2.7.4.6). Catalysed by nucleoside-diphosphate kinase: YPK_1289.
7. New starting compound: UDP => dUDP. dUDP + Thioredoxin disulfide + H2O <=> Thioredoxin + UDP (R02018, EC 1.17.4.1). Catalysed by ribonucleoside-diphosphate reductase alpha chain: YPK_1117, YPK_2848; ribonucleoside-diphosphate reductase beta chain: YPK_1116, YPK_2849.
8. dUDP => dUTP. ATP + dUDP <=> ADP + dUTP (R02331, EC 2.7.4.6). Catalysed by nucleoside-diphosphate kinase: YPK_1289.

Reaction sequence 5 (genes listed for only part of it)
1. AMP => IMP. Reaction R00181. No gene is listed for this step.
2. IMP => Inosine. IMP + H2O <=> Inosine + Orthophosphate (R01126, EC 3.1.3.5, 3.1.3.-). Catalysed by 5'-nucleotidase: YPK_3000; 5'/3'-nucleotidase: YPK_3428; GMP/IMP 5'-nucleotidase: YPK_0177.
3. From the substrate of step 1: AMP => Adenosine. AMP + H2O <=> Adenosine + Orthophosphate (R00183, EC 3.1.3.5). Catalysed by 5'-nucleotidase: YPK_3000; 5'/3'-nucleotidase: YPK_3428.
4. Adenosine => Inosine. Adenosine + H2O <=> Inosine + Ammonia (R01560, EC 3.5.4.4). Catalysed by adenosine deaminase: YPK_1993; purine-nucleoside/S-methyl-5'-thioadenosine phosphorylase / adenosine deaminase: YPK_3350.
5. Inosine <=> Hypoxanthine. Inosine + Orthophosphate <=> Hypoxanthine + alpha-D-Ribose 1-phosphate (R01863, EC 2.4.2.1). Catalysed by purine-nucleoside phosphorylase: YPK_2911; purine-nucleoside phosphorylase: YPK_3624; purine-nucleoside/S-methyl-5'-thioadenosine phosphorylase / adenosine deaminase: YPK_3350; purine/pyrimidine-nucleoside phosphorylase: YPK_3281.
6. Hypoxanthine => Xanthine. Reaction R01768 or R01769. No gene is listed for this step.
7. Xanthine => Urate. Reaction R02103 or R02107. No gene is listed for this step.

Reaction sequence 6 (genes listed for only part of it)
1. GMP => Guanosine. GMP + H2O <=> Guanosine + Orthophosphate (R01227, EC 3.1.3.5, 3.1.3.-). Catalysed by 5'-nucleotidase: YPK_3000; 5'/3'-nucleotidase: YPK_3428; GMP/IMP 5'-nucleotidase: YPK_0177.
2. Guanosine <=> Guanine. Guanosine + Orthophosphate <=> Guanine + alpha-D-Ribose 1-phosphate (R02147, EC 2.4.2.1). Catalysed by purine-nucleoside phosphorylase: YPK_2911; purine-nucleoside phosphorylase: YPK_3624; purine-nucleoside/S-methyl-5'-thioadenosine phosphorylase / adenosine deaminase: YPK_3350; purine/pyrimidine-nucleoside phosphorylase: YPK_3281.
3. Guanine => Xanthine. Reaction R01676. No gene is listed for this step.
4. Xanthine => Urate. Reaction R02103 or R02107. No gene is listed for this step.

Further reactions
* (S)-Allantoin <=> Allantoate. (S)-Allantoin + H2O <=> Allantoate (R02425, EC 3.5.2.5). Catalysed by allantoinase: YPK_1111.
* D-Ribose 5-phosphate => 5-Phospho-alpha-D-ribose 1-diphosphate. ATP + D-Ribose 5-phosphate <=> AMP + 5-Phospho-alpha-D-ribose 1-diphosphate (R01049, EC 2.7.6.1). Catalysed by ribose-phosphate pyrophosphokinase: YPK_2184.
* 1-(5'-Phosphoribosyl)-5-amino-4-imidazolecarboxamide <=> 5-Amino-4-imidazolecarboxyamide. 1-(5'-Phosphoribosyl)-5-amino-4-imidazolecarboxamide + Diphosphate <=> 5-Amino-4-imidazolecarboxyamide + 5-Phospho-alpha-D-ribose 1-diphosphate (R04378, EC 2.4.2.7). Catalysed by adenine phosphoribosyltransferase: YPK_3199, YPK_0074.
* AMP => Adenine. AMP + H2O <=> Adenine + D-Ribose 5-phosphate (R00182, EC 3.2.2.4). Catalysed by AMP nucleosidase: YPK_1955; pyrimidine/purine-5'-nucleotide nucleosidase: YPK_1056.
* Hypoxanthine => IMP. IMP + Diphosphate <=> Hypoxanthine + 5-Phospho-alpha-D-ribose 1-diphosphate (R01132, EC 2.4.2.8). Catalysed by hypoxanthine phosphoribosyltransferase: YPK_3479.
* Adenine <=> Deoxyadenosine. Deoxyadenosine + Orthophosphate <=> Adenine + 2-Deoxy-D-ribose 1-phosphate (R02557, EC 2.4.2.1). Catalysed by purine-nucleoside phosphorylase: YPK_2911; purine-nucleoside phosphorylase: YPK_3624.
* dAMP <=> dADP. ATP + dAMP <=> ADP + dADP (R01547, EC 2.7.4.3). Catalysed by adenylate kinase: YPK_3194.
* dAMP <=> Deoxyadenosine. dAMP + H2O <=> Deoxyadenosine + Orthophosphate (R02088, EC 3.1.3.5, 3.1.3.89). Catalysed by 5'-nucleotidase: YPK_3000; 5'/3'-nucleotidase: YPK_3428; 5'-deoxynucleotidase: YPK_1557.
* Deoxyadenosine => Deoxyinosine. Deoxyadenosine + H2O <=> Deoxyinosine + Ammonia (R02556, EC 3.5.4.4). Catalysed by adenosine deaminase: YPK_1993.
* Deoxyinosine <=> Hypoxanthine. Deoxyinosine + Orthophosphate <=> Hypoxanthine + 2-Deoxy-D-ribose 1-phosphate (R02748, EC 2.4.2.1). Catalysed by purine-nucleoside phosphorylase: YPK_2911; purine-nucleoside phosphorylase: YPK_3624.
* AMP <=> Adenine. AMP + Diphosphate <=> Adenine + 5-Phospho-alpha-D-ribose 1-diphosphate (R00190, EC 2.4.2.7). Catalysed by adenine phosphoribosyltransferase: YPK_3199, YPK_0074.
* Inosine <=> IMP. ATP + Inosine <=> ADP + IMP (R01131, EC 2.7.1.73). Catalysed by inosine kinase: YPK_3176.
* Adenosine <=> Adenine. Adenosine + Orthophosphate <=> Adenine + alpha-D-Ribose 1-phosphate (R01561, EC 2.4.2.1). Catalysed by purine-nucleoside phosphorylase: YPK_2911; purine-nucleoside phosphorylase: YPK_3624; purine-nucleoside/S-methyl-5'-thioadenosine phosphorylase / adenosine deaminase: YPK_3350; purine/pyrimidine-nucleoside phosphorylase: YPK_3281.
* Xanthine => Xanthosine 5'-phosphate. Xanthosine 5'-phosphate + Diphosphate <=> Xanthine + 5-Phospho-alpha-D-ribose 1-diphosphate (R02142, EC 2.4.2.22, 2.4.2.8). Catalysed by hypoxanthine phosphoribosyltransferase: YPK_3479; xanthine phosphoribosyltransferase: YPK_3291.
* Xanthosine 5'-phosphate => Xanthosine. Xanthosine 5'-phosphate + H2O <=> Xanthosine + Orthophosphate (R02719, EC 3.1.3.5). Catalysed by 5'-nucleotidase: YPK_3000; 5'/3'-nucleotidase: YPK_3428.
* Xanthosine <=> Xanthine. Xanthosine + Orthophosphate <=> Xanthine + alpha-D-Ribose 1-phosphate (R02297, EC 2.4.2.1). Catalysed by purine-nucleoside phosphorylase: YPK_2911; purine-nucleoside phosphorylase: YPK_3624; purine/pyrimidine-nucleoside phosphorylase: YPK_3281.
* Allantoate => (S)-Ureidoglycine. Allantoate + H2O <=> (S)-Ureidoglycine + Ammonia + CO2 (R02423, EC 3.5.3.9). Catalysed by allantoate deiminase: YPK_3324.
* Urea => HCO3- + Ammonia. Urea + 2 H2O <=> HCO3- + 2 Ammonia (R13420, EC 3.5.1.5). Catalysed by urease subunit alpha: YPK_1133; urease subunit beta: YPK_1132; urease subunit gamma: YPK_1131.
* Oxalureate => Oxamate + Carbamoyl phosphate. Carbamoyl phosphate + Oxamate <=> Orthophosphate + Oxalureate (R02937, EC 2.1.3.5). Catalysed by oxamate carbamoyltransferase: YPK_3332.
* (S)-Ureidoglycine => Glycine + Oxalureate. (S)-Ureidoglycine + Glyoxylate <=> Glycine + Oxalureate (R10908, EC 2.6.1.112). Catalysed by (S)-ureidoglycine---glyoxylate transaminase: YPK_3325.
* P1,P4-Bis(5'-adenosyl)tetraphosphate => ADP. P1,P4-Bis(5'-adenosyl)tetraphosphate + H2O <=> 2 ADP (R00125, EC 3.6.1.41). Catalysed by bis(5'-nucleosyl)-tetraphosphatase (symmetrical): YPK_3575.
* ATP => AMP. ATP + H2O <=> AMP + Diphosphate (R00087, EC 3.6.1.9). Catalysed by nucleoside triphosphate diphosphatase: YPK_3448.
* ATP => 3',5'-Cyclic AMP. ATP <=> 3',5'-Cyclic AMP + Diphosphate (R00089, EC 4.6.1.1). Catalysed by adenylate cyclase, class 1: YPK_4015.
* 3',5'-Cyclic AMP => AMP. 3',5'-Cyclic AMP + H2O <=> AMP (R00191, EC 3.1.4.17, 3.1.4.53). Catalysed by 3',5'-cyclic-nucleotide phosphodiesterase: YPK_1164; 3',5'-cyclic-AMP phosphodiesterase: YPK_0657.
* ATP => dATP. ATP + Formate <=> dATP + CO2 + H2O (R11634, EC 1.1.98.6). Catalysed by ribonucleoside-triphosphate reductase (formate): YPK_3691.
* GMP => IMP. IMP + Ammonia + NADP+ <=> GMP + NADPH + H+ (R01134, EC 1.7.1.7). Catalysed by GMP reductase: YPK_3501.
* GMP <=> Guanosine. ATP + Guanosine <=> ADP + GMP (R01228, EC 2.7.1.73). Catalysed by inosine kinase: YPK_3176.
* Guanine => GMP. GMP + Diphosphate <=> Guanine + 5-Phospho-alpha-D-ribose 1-diphosphate (R01229, EC 2.4.2.22, 2.4.2.8). Catalysed by hypoxanthine phosphoribosyltransferase: YPK_3479; xanthine phosphoribosyltransferase: YPK_3291.
* dGTP => dGMP. dGTP + H2O <=> dGMP + Diphosphate (R01855, EC 3.6.1.-). Catalysed by XTP/dITP diphosphohydrolase: YPK_0827.
* dGMP <=> Deoxyguanosine. dGMP + H2O <=> Deoxyguanosine + Orthophosphate (R01968, EC 3.1.3.5, 3.1.3.89). Catalysed by 5'-nucleotidase: YPK_3000; 5'/3'-nucleotidase: YPK_3428; 5'-deoxynucleotidase: YPK_1557.
* dGMP <=> dGDP. ATP + dGMP <=> ADP + dGDP (R02090, EC 2.7.4.8). Catalysed by guanylate kinase: YPK_4176.
* N6-Succino-2-amino-2'-deoxyadenylate => dZMP. N6-Succino-2-amino-2'-deoxyadenylate <=> dZMP + Fumarate (R12851, EC 4.3.2.2). Catalysed by adenylosuccinate lyase: YPK_1718.
* dZMP => dZDP. dZMP + ATP <=> dZDP + ADP (R12852, EC 2.7.4.8). Catalysed by guanylate kinase: YPK_4176.
* dZDP => dZTP. dZDP + ATP <=> dZTP + ADP (R12853, EC 2.7.4.6). Catalysed by nucleoside-diphosphate kinase: YPK_1289.
* Deoxyguanosine <=> Guanine. Deoxyguanosine + Orthophosphate <=> Guanine + 2-Deoxy-D-ribose 1-phosphate (R01969, EC 2.4.2.1). Catalysed by purine-nucleoside phosphorylase: YPK_2911; purine-nucleoside phosphorylase: YPK_3624.
* dGTP => Deoxyguanosine. dGTP + H2O <=> Deoxyguanosine + Triphosphate (R01856, EC 3.1.5.1). Catalysed by dGTPase: YPK_3453.
* GTP => GMP. GTP + H2O <=> GMP + Diphosphate (R00426, EC 3.6.1.9). Catalysed by nucleoside triphosphate diphosphatase: YPK_3448.
* GTP => Guanosine 3'-diphosphate 5'-triphosphate. ATP + GTP <=> AMP + Guanosine 3'-diphosphate 5'-triphosphate (R00429, EC 2.7.6.5). Catalysed by GTP pyrophosphokinase: YPK_3449; GTP diphosphokinase / guanosine-3',5'-bis(diphosphate) 3'-diphosphatase: YPK_4178.
* Guanosine 3'-diphosphate 5'-triphosphate <=> Guanosine 3',5'-bis(diphosphate). Guanosine 3'-diphosphate 5'-triphosphate + H2O <=> Guanosine 3',5'-bis(diphosphate) + Orthophosphate (R03409, EC 3.6.1.11, 3.6.1.40). Catalysed by exopolyphosphatase / guanosine-5'-triphosphate,3'-diphosphate pyrophosphatase: YPK_4037, YPK_1343.
* Guanosine 3',5'-bis(diphosphate) <=> GDP. Guanosine 3',5'-bis(diphosphate) + H2O <=> GDP + Diphosphate (R00336, EC 3.1.7.2). Catalysed by GTP diphosphokinase / guanosine-3',5'-bis(diphosphate) 3'-diphosphatase: YPK_4178.
* GTP => 3',5'-Cyclic GMP. GTP <=> 3',5'-Cyclic GMP + Diphosphate (R00434, EC 4.6.1.1). Catalysed by adenylate cyclase, class 1: YPK_4015.
* 3',5'-Cyclic GMP => GMP. 3',5'-Cyclic GMP + H2O <=> GMP (R01234, EC 3.1.4.17). Catalysed by 3',5'-cyclic-nucleotide phosphodiesterase: YPK_1164.
* GTP => dGTP. GTP + Formate <=> dGTP + CO2 + H2O (R11633, EC 1.1.98.6). Catalysed by ribonucleoside-triphosphate reductase (formate): YPK_3691.
* ITP => IDP. ITP + H2O <=> IDP + Orthophosphate (R00719, EC 3.6.1.73). Catalysed by inosine/xanthosine triphosphatase: YPK_3611.
* IDP <=> ITP. ATP + IDP <=> ADP + ITP (R00722, EC 2.7.4.6). Catalysed by nucleoside-diphosphate kinase: YPK_1289.
* ITP => IMP. ITP + H2O <=> IMP + Diphosphate (R00720, EC 3.6.1.66). Catalysed by XTP/dITP diphosphohydrolase: YPK_0827; nucleoside triphosphate diphosphatase: YPK_3448.
* ADP-ribose => D-Ribose 5-phosphate. ADP-ribose + H2O <=> AMP + D-Ribose 5-phosphate (R01054, EC 3.6.1.13, 3.6.1.-). Catalysed by ADP-ribose diphosphatase: YPK_0655; ADP compounds hydrolase: YPK_0180.
* alpha-D-Ribose 1-phosphate <=> D-Ribose 5-phosphate (R01057, EC 5.4.2.2, 5.4.2.7). Catalysed by phosphoglucomutase: YPK_1152; phosphopentomutase: YPK_3625.
* XTP => Xanthosine 5'-phosphate. XTP + H2O <=> Xanthosine 5'-phosphate + Diphosphate (R02720, EC 3.6.1.66). Catalysed by XTP/dITP diphosphohydrolase: YPK_0827.
* dIDP <=> dITP. ATP + dIDP <=> ADP + dITP (R03530, EC 2.7.4.6). Catalysed by nucleoside-diphosphate kinase: YPK_1289.
* dITP => 2'-Deoxyinosine 5'-phosphate. dITP + H2O <=> 2'-Deoxyinosine 5'-phosphate + Diphosphate (R03531, EC 3.6.1.66). Catalysed by XTP/dITP diphosphohydrolase: YPK_0827.
* 2',3'-Cyclic AMP => 3'-AMP. 2',3'-Cyclic AMP + H2O <=> 3'-AMP (R03537, EC 3.1.4.16). Catalysed by 2',3'-cyclic-nucleotide 2'-phosphodiesterase / 3'-nucleotidase: YPK_3776.
* 3'-AMP => Adenosine. 3'-AMP + H2O <=> Adenosine + Orthophosphate (R01562, EC 3.1.3.6). Catalysed by 2',3'-cyclic-nucleotide 2'-phosphodiesterase / 3'-nucleotidase: YPK_3776; 5'/3'-nucleotidase: YPK_3428.
* 2',3'-Cyclic GMP => Guanosine 3'-phosphate. 2',3'-Cyclic GMP + H2O <=> Guanosine 3'-phosphate (R05135, EC 3.1.4.16). Catalysed by 2',3'-cyclic-nucleotide 2'-phosphodiesterase / 3'-nucleotidase: YPK_3776.
* Guanosine 3'-phosphate => Guanosine. Guanosine 3'-phosphate + H2O <=> Guanosine + Orthophosphate (R02148, EC 3.1.3.6). Catalysed by 2',3'-cyclic-nucleotide 2'-phosphodiesterase / 3'-nucleotidase: YPK_3776; 5'/3'-nucleotidase: YPK_3428.
* Sulfate => Adenylyl sulfate. ATP + Sulfate <=> Diphosphate + Adenylyl sulfate (R00529, EC 2.7.7.4). Catalysed by sulfate adenylyltransferase subunit 1: YPK_3435; sulfate adenylyltransferase subunit 2: YPK_3436.
* Adenylyl sulfate => 3'-Phosphoadenylyl sulfate. ATP + Adenylyl sulfate <=> ADP + 3'-Phosphoadenylyl sulfate (R00509, EC 2.7.1.25). Catalysed by adenylylsulfate kinase: YPK_3434.

This pathway is Purine metabolism - Yersinia pseudotuberculosis YPIII (serotype O:3).
KEGG pathway ypy00230
Class: Metabolism > Nucleotide metabolism

Modules complete in this genome
* De novo purine biosynthesis, PRPP + glutamine => IMP (M00048)
* Adenine ribonucleotide biosynthesis, IMP => ADP,ATP (M00049)
* Guanine ribonucleotide biosynthesis, IMP => GDP,GTP (M00050)
* Deoxyribonucleotide biosynthesis, ADP/GDP/CDP/UDP => dATP/dGTP/dCTP/dUTP (M00053)
* PRPP biosynthesis, ribose-5P => PRPP (M00005)
